Path2Models BMID000000140265: Fatty acid degradation
Organism: Leuconostoc gasicomitatum (strain DSM 15947 / CECT 5767 / JCM 12535 / LMG 18811 / TB1-10)
2 reactions and 11 genes.
The model assigns no subsystems; reactions are grouped by the KEGG pathway of their KEGG reaction, so a group may be only a fragment of its pathway. Arrows are two-way because the pipeline did not curate directions.

reaction | equation | compartment | EC | gene rule | PMID
MNXR5765_i: primary_alcohol:NAD+ oxidoreductase | H(+) + NADH(2-) + aldehyde ⇌ NAD(+) + a primary alcohol | intracellular | 1.1.1.1, 1.1.1.71 | adhE [LEGAS_0220] or adhP [LEGAS_0286] or MetaCyc_GHH1_176_MONOMER or MetaCyc_GHH1_177_MONOMER or MetaCyc_GHH1_181_MONOMER or MetaCyc_GHH1_213_MONOMER or MetaCyc_GHH1_233_MONOMER or MetaCyc_GHH1_498_MONOMER or MetaCyc_GHH1_1038_MONOMER | -
MNXR5569_i: Aldehyde:NAD+ oxidoreductase | H2O + aldehyde + NAD(+) ⇌ 2 H(+) + NADH(2-) + fatty acid anion | intracellular | 1.2.1.3, 1.2.1.5 | LEGAS_RS04760 [LEGAS_0957] or MetaCyc_GHH1_539_MONOMER | -

Genes: adhE, adhP, MetaCyc_GHH1_176_MONOMER, MetaCyc_GHH1_177_MONOMER, MetaCyc_GHH1_181_MONOMER, MetaCyc_GHH1_213_MONOMER, MetaCyc_GHH1_233_MONOMER, MetaCyc_GHH1_498_MONOMER, MetaCyc_GHH1_1038_MONOMER, LEGAS_RS04760, MetaCyc_GHH1_539_MONOMER